One subsystem of KBase model GCF_000612685.1, a genome-scale metabolic model of Castellaniella defragrans 65Phen: 3 reactions and 3 genes.
The model file names no subsystems; reactions are grouped by the subsystem or pathway that their identifiers have in BiGG, VMH, KEGG or MetaCyc, so a group may be only a fragment of its pathway.

1. galactarate hydro-lyase (5-dehydro-4-deoxy-D-glucarate-forming), EC 4.2.1.42
   D-Mucic acid -> H2O + 5-Dehydro-4-deoxy-D-glucarate  (cytosol)
   Genes: BN940_RS03725

2. 5-Dehydro-4-deoxy-D-glucarate hydro-lyase (decarboxylating), EC 4.2.1.41
   H+ + 5-Dehydro-4-deoxy-D-glucarate -> H2O + CO2 + 2,5-Dioxopentanoate  (cytosol)
   Genes: BN940_RS03735

3. 2-Dehydro-3-deoxy-L-arabinonate hydro-lyase, EC 4.2.1.141, 4.2.1.43
   2-Dehydro-3-deoxy-L-pentonate -> H2O + 2,5-Dioxopentanoate  (cytosol)
   Genes: BN940_RS13930

Subsystem: Ascorbate and aldarate metabolism